Histidine metabolism in an organism or community that the file does not name
Subsystem of Aliivibrio_sp_A16_bc60_testmultiplegenomes (TheMEMOLab/SalmonMicrobialGenomeAtlas_SMGA), a genome-scale metabolic model of an organism or community that the file does not name. It holds 15 reactions and 15 genes.
The model file names no subsystems; reactions are grouped by the subsystem or pathway that their identifiers have in BiGG, VMH, KEGG or MetaCyc, so a group may be only a fragment of its pathway.

reaction | equation | compartment | EC | gene rule | PMID
1 5 phospho D ribosyl ATP diphosphate phospho alpha D ribosyl transferase | ATP + 5-Phospho-alpha-D-ribose 1-diphosphate -> H+ + Diphosphate + 1-(5-Phosphoribosyl)-ATP | cytosol | 2.4.2.17 | Aliivibrio_sp._A16_bc60__testmultiplegenomes.RAST.CDS.1642 | -
Phosphoribosyl ATP pyrophosphohydrolase | H2O + 1-(5-Phosphoribosyl)-ATP -> 2 H+ + Diphosphate + 1-(5-Phosphoribosyl)-AMP | cytosol | 3.6.1.31 | Aliivibrio_sp._A16_bc60__testmultiplegenomes.RAST.CDS.1650 | -
1 5 phospho D ribosyl AMP 1 6 hydrolase | H2O + 1-(5-Phosphoribosyl)-AMP <-> 1-(5-Phosphoribosyl)-5-[(5-phosphoribosylamino)methylideneamino]imidazole-4-carboxamide | cytosol | 3.5.4.19 | Aliivibrio_sp._A16_bc60__testmultiplegenomes.RAST.CDS.1650 | -
N 5 Phospho D ribosylformimino 5 amino 1 5 phospho D ribosyl 4 imidazolecarboxamide ketol isomerase | H+ + 1-(5-Phosphoribosyl)-5-[(5-phosphoribosylamino)methylideneamino]imidazole-4-carboxamide <-> 5-[(5-phospho-1-deoxyribulos-1-ylamino)methylideneamino]-1-(5-phosphoribosyl)imidazole-4-carboxamide | cytosol | 5.3.1.16 | Aliivibrio_sp._A16_bc60__testmultiplegenomes.RAST.CDS.1648 | -
R04558 | L-Glutamine + 5-[(5-phospho-1-deoxyribulos-1-ylamino)methylideneamino]-1-(5-phosphoribosyl)imidazole-4-carboxamide -> 2 H+ + L-Glutamate + D-erythro-1-(Imidazol-4-yl)glycerol 3-phosphate + 5-Amino-1-(5-Phospho-D-ribosyl)imidazole-4-carboxamide | cytosol | 2.4.2.-, 4.1.3.-, 4.3.2.10 | (Aliivibrio_sp._A16_bc60__testmultiplegenomes.RAST.CDS.1646 or Aliivibrio_sp._A16_bc60__testmultiplegenomes.RAST.CDS.1647) or Aliivibrio_sp._A16_bc60__testmultiplegenomes.RAST.CDS.1649 | -
D erythro 1 Imidazol 4 ylglycerol 3 phosphate hydro lyase | D-erythro-1-(Imidazol-4-yl)glycerol 3-phosphate -> H2O + 3-(Imidazol-4-yl)-2-oxopropyl phosphate | cytosol | 4.2.1.19 | Aliivibrio_sp._A16_bc60__testmultiplegenomes.RAST.CDS.1645 | -
5 Amino 2 oxopentanoate 2 oxoglutarate aminotransferase | 2-Oxoglutarate + L-Histidinol phosphate <-> L-Glutamate + 3-(Imidazol-4-yl)-2-oxopropyl phosphate | cytosol | 2.6.1.9 | Aliivibrio_sp._A16_bc60__testmultiplegenomes.RAST.CDS.1644 | -
N Formimino L glutamate formiminohydrolase | L-Glutamate + Formamide -> H2O + N-Formimidoyl-L-glutamate | cytosol | 3.5.3.8 | Aliivibrio_sp._A16_bc60__testmultiplegenomes.RAST.CDS.3627 | -
4 imidazolone 5 propanoate amidohydrolase | H2O + H+ + 4-Imidazolone-5-propanoate -> N-Formimidoyl-L-glutamate | cytosol | 3.5.2.7 | Aliivibrio_sp._A16_bc60__testmultiplegenomes.RAST.CDS.3628 | -
4 5 Dihydro 4 oxo 5 imidazolepropanoate hydro lyase | H+ + 4-Imidazolone-5-propanoate <-> H2O + Urocanate | cytosol | 4.2.1.49 | Aliivibrio_sp._A16_bc60__testmultiplegenomes.RAST.CDS.3626 | -
L Histidinol phosphate phosphohydrolase | H2O + L-Histidinol phosphate -> Phosphate + L-Histidinol | cytosol | 3.1.3.15 | Aliivibrio_sp._A16_bc60__testmultiplegenomes.RAST.CDS.1645 | -
L Histidinol NAD plus oxidoreductase | Nicotinamide adenine dinucleotide + L-Histidinol <-> H+ + Nicotinamide adenine dinucleotide - reduced + histl_L | cytosol | 1.1.1.23 | Aliivibrio_sp._A16_bc60__testmultiplegenomes.RAST.CDS.1643 | -
L histidinal NAD plus oxidoreductase | H2O + Nicotinamide adenine dinucleotide + histl_L -> 2 H+ + Nicotinamide adenine dinucleotide - reduced + L-Histidine | cytosol | 1.1.1.23 | Aliivibrio_sp._A16_bc60__testmultiplegenomes.RAST.CDS.1643 | -
L histidine ammonia lyase urocanate forming | L-Histidine -> Ammonium + Urocanate | cytosol | 4.3.1.3 | Aliivibrio_sp._A16_bc60__testmultiplegenomes.RAST.CDS.3625 | -
Imidazole acetaldehyde NAD plus oxidoreductase | H2O + Nicotinamide adenine dinucleotide + Imidazole-4-acetaldehyde -> 2 H+ + Nicotinamide adenine dinucleotide - reduced + Imidazole-4-acetate | cytosol | 1.2.1.3 | Aliivibrio_sp._A16_bc60__testmultiplegenomes.RAST.CDS.1727 or Aliivibrio_sp._A16_bc60__testmultiplegenomes.RAST.CDS.2457 | -